One subsystem of Diaphorobacter-nitroreducens (paromita98/RECONSTRUCTION-OF-GENOME-SCALE-METABOLIC-MODEL), a genome-scale metabolic model of Diaphorobacter nitroreducens: 18 reactions and 6 genes.

1. L-Tryptophan:2-oxoglutarate aminotransferase, EC 2.6.1.1, 2.6.1.57, 2.6.1.27
   2-Oxoglutarate + L-Tryptophan <-> L-Glutamate + Indolepyruvate  (cytosol)
   Genes: NZ_CP016278_1_1313498_1314667

2. 5-Hydroxy-L-tryptophan:2-oxoglutarate aminotransferase, EC 2.6.1.1, 2.6.1.57, 2.6.1.27
   2-Oxoglutarate + 5-Hydroxy-L-tryptophan <-> L-Glutamate + 5-Hydroxyindolepyruvate  (cytosol)
   Genes: NZ_CP016278_1_1313498_1314667

3. Indolelactate:NAD+ oxidoreductase, EC 1.1.1.110, 1.1.1.222
   NAD + Indolelactate <-> H+ + NADH + Indolepyruvate  (cytosol)

4. Phenyllactate:NAD+ oxidoreductase, EC 1.1.1.237
   NAD + PLCT <-> H+ + NADH + Phenylpyruvate  (cytosol)

5. Phenyllactate:NADP+ oxidoreductase, EC 1.1.1.237
   NADP + PLCT <-> H+ + NADPH + Phenylpyruvate  (cytosol)

6. 4-hydroxyphenyllactate:NAD+ oxidoreductase, EC 1.1.1.237
   NAD + HPL <-> H+ + NADH + p-hydroxyphenylpyruvate  (cytosol)

7. (R)-3-(4-hydroxyphenyl)lactate:NAD+ 2-oxidoreductase, EC 1.1.1.110, 1.1.1.222
   NAD + (R)-3-(4-Hydroxyphenyl)lactate <-> H+ + NADH + p-hydroxyphenylpyruvate  (cytosol)

8. 4-Hydroxyphenyllactate:NADP+ oxidoreductase, EC 1.1.1.237
   NADP + HPL <-> H+ + NADPH + p-hydroxyphenylpyruvate  (cytosol)

9. (R)-3-(4-hydroxyphenyl)lactate:NADP+ 2-oxidoreductase, EC 1.1.1.110, 1.1.1.222
   NADP + (R)-3-(4-Hydroxyphenyl)lactate <-> H+ + NADPH + p-hydroxyphenylpyruvate  (cytosol)

10. (E)-cinnamoyl-CoA:(R)-phenyllactate CoA-transferase, EC 2.8.3.17
   H+ + PLCT + Cinnamoyl-CoA -> (E)-Cinnamate + (R)-Phenyllactyl-CoA  (cytosol)

11. 3-(aryl)acrylate reductase, EC 1.3.8.15
   (E)-Cinnamate + ETF-Reduced -> H+ + ETF-Oxidized + Phenylpropanoate  (cytosol)
   Genes: NZ_CP016278_1_1114606_1115730 or NZ_CP016278_1_3084828_3083737 or NZ_CP016278_1_3114427_3115554 or NZ_CP016278_1_3726821_3728005 or NZ_CP016278_1_3732605_3733732

12. (R)-3-(aryl)lactoyl-CoA dehydratase, EC 4.2.1.175
   (R)-Phenyllactyl-CoA -> H2O + H+ + Cinnamoyl-CoA  (cytosol)

13. (R)-3-(aryl)lactoyl-CoA dehydratase, EC 4.2.1.175
   (R)-3-(indol-3-yl)lactoyl-CoA -> H2O + (E)-3-(indol-3-yl)acryloyl-CoA  (cytosol)

14. 3-(aryl)acryloyl-CoA:(R)-3-(aryl)lactate CoA-transferase, EC 2.8.3.17
   Indolelactate + (E)-3-(indol-3-yl)acryloyl-CoA <-> (R)-3-(indol-3-yl)lactoyl-CoA + (2E)-3-(1H-indol-3-yl)prop-2-enoate  (cytosol)

15. 3-(aryl)acrylate reductase, EC 1.3.8.15
   ETF-Reduced + (2E)-3-(1H-indol-3-yl)prop-2-enoate -> H+ + ETF-Oxidized + 3-(1H-indol-3-yl)propanoate  (cytosol)
   Genes: NZ_CP016278_1_1114606_1115730 or NZ_CP016278_1_3084828_3083737 or NZ_CP016278_1_3114427_3115554 or NZ_CP016278_1_3726821_3728005 or NZ_CP016278_1_3732605_3733732

16. (R)-3-(aryl)lactoyl-CoA dehydratase, EC 4.2.1.175
   (2R)-2-hydroxy-3-(4-hydroxyphenyl)propanoyl-CoA -> H2O + 4-Coumaroyl-CoA  (cytosol)

17. 3-(aryl)acryloyl-CoA:(R)-3-(aryl)lactate CoA-transferase, EC 2.8.3.17
   4-Coumaroyl-CoA + (R)-3-(4-Hydroxyphenyl)lactate <-> 4-Coumarate + (2R)-2-hydroxy-3-(4-hydroxyphenyl)propanoyl-CoA  (cytosol)

18. 3-(aryl)acrylate reductase, EC 1.3.8.15
   4-Coumarate + ETF-Reduced -> H+ + ETF-Oxidized + Phloretate  (cytosol)
   Genes: NZ_CP016278_1_1114606_1115730 or NZ_CP016278_1_3084828_3083737 or NZ_CP016278_1_3114427_3115554 or NZ_CP016278_1_3726821_3728005 or NZ_CP016278_1_3732605_3733732

Subsystem: L-tyrosine degradation V (Stickland reaction)